Male whole body metabolic reconstruction, Harvetta. (Digital-Metabolic-Twin-Centre/gpuGEM), a genome-scale metabolic model of Homo sapiens: subsystems with one or two reactions

Transport, lumen
- Hydrogen Ion [cytosol] + Potassium [luI] ⇌ Hydrogen Ion [luI] + Potassium [cytosol]. potassium/proton antiport at the apical surface of enterocyte, no gene assigned.
- Nitric oxide [cytosol] ⇌ Nitric oxide [luI]. diffusion of nitric oxide into the lumen, no gene assigned.

Dummy reaction
- Deoxycholic acid glycine conjugate [extracellular space] → Deoxycholic acid glycine conjugate [compartment u]. Kidney_EX_M01989(e)_[u], no gene assigned.

Vitamin B12 metabolism
- Hydrogen Ion + NADH + 2 Aquacobalamin → 2 H2O + NAD + 2 Cob(II)alamin in the cytosol. NADH:Cob (III)Alamine Oxidoreductase (EC 1.16.1.3), no gene assigned.

Limonene and pinene degradation
- Oxygen + Hydrogen Ion + NADPH + (+)-a-Pinene → H2O + NADP + Alpha-Pinene-oxide in the cytosol. Cytochrome P450 2C9, encoded by CYP2C9 or CYP2C19.
- Oxygen + Hydrogen Ion + NADPH + (+)-a-Pinene → H2O + NADP + Alpha-Pinene-oxide in the cytosol. Cytochrome P450 2C9, encoded by CYP2C9 or CYP2C19.

TMAO metabolism
- Oxygen + NADPH + Trimethylamine → H2O + NADP + Trimethylamine N-oxide in the cytosol. Flavin-Containing Monooxygenase (previously HMR_9514), encoded by FMO3.